Pathway: beta-Lactam resistance - Shewanella baltica OS155
KEGG pathway sbl01501
Organism: Shewanella baltica OS155 (Prokaryotes > Bacteria > other Gammaproteobacteria > Shewanella)
Projected from a reference pathway through KEGG orthologs, so not all of it need apply to this organism.
Class: Human Diseases > Drug resistance: antimicrobial

## Interactions and regulation (reference wiring, genes placed by orthology)
  Colistin (INN)/Polymyxin B (INN) indirectly activates Sbal_0750 [parS].
  Sbal_1631 [ompF] activates beta-Lactam antibiotics.
  beta-Lactam antibiotics inhibits Sbal_4119 [mrcA], Sbal_3275 [mrdA], Sbal_0396 [ftsI] and the complex of Sbal_0111 [acrB] group (Sbal_0111 [acrB], Sbal_2522 [acrB], Sbal_2549 [acrB], Sbal_2775 [acrB], Sbal_3171 [acrB], Sbal_3734 [acrB]) + Sbal_0112 [acrA] group (Sbal_0112 [acrA], Sbal_2521 [acrA], Sbal_2550 [acrA], Sbal_2774 [acrA], Sbal_3170 [acrA], Sbal_3735 [acrA]) + Sbal_3578 [tolC]/Sbal_3814 [tolC]/Sbal_3534 [oprM].
  beta-Lactam antibiotics indirectly activates Sbal_0711 [ampG].
  Sbal_0711 [ampG] indirectly activates Sbal_2416 [nagZ].
  Sbal_2086 [ampC] inhibits beta-Lactam antibiotics.
  Sbal_3522 [blaOXA-548] inhibits beta-Lactam antibiotics.

## Genes
  Sbal_1631: porin, Gram-negative type [K09476]
  Sbal_0711: major facilitator superfamily MFS_1 [K08218]
  Sbal_2416: glycoside hydrolase, family 3 domain protein [K01207; EC 3.2.1.52]
  Sbal_2086: beta-lactamase [K01467; EC 3.5.2.6]
  Sbal_0750: integral membrane sensor signal transduction histidine kinase [K18072; EC 2.7.13.3]
  Sbal_0112: efflux transporter, RND family, MFP subunit [K03585]
  Sbal_2521: efflux transporter, RND family, MFP subunit [K03585]
  Sbal_2550: efflux transporter, RND family, MFP subunit [K03585]
  Sbal_2774: efflux transporter, RND family, MFP subunit [K03585]
  Sbal_3170: efflux transporter, RND family, MFP subunit [K03585]
  Sbal_3735: efflux transporter, RND family, MFP subunit [K03585]
  Sbal_0111: acriflavin resistance protein [K18138]
  Sbal_2522: acriflavin resistance protein [K18138]
  Sbal_2549: acriflavin resistance protein [K18138]
  Sbal_2775: acriflavin resistance protein [K18138]
  Sbal_3171: acriflavin resistance protein [K18138]
  Sbal_3734: acriflavin resistance protein [K18138]
  Sbal_3534: RND efflux system, outer membrane lipoprotein, NodT family [K18139]
  Sbal_3578: type I secretion outer membrane protein, TolC family [K12340]
  Sbal_3814: outer membrane efflux protein [K12340]
  Sbal_4119: penicillin-binding protein, 1A family [K05366; EC 2.4.99.28, 3.4.16.4]
  Sbal_3275: peptidoglycan glycosyltransferase [K05515; EC 3.4.16.4]
  Sbal_0396: peptidoglycan synthetase FtsI [K03587; EC 3.4.16.4]
  Sbal_3522: Beta-lactamase [K22332; EC 3.5.2.6]
